Cardiolipin Biosynthesis CL(14:0/15:0/i-15:0/i-18:0) (SMP0199559, PW201252)

Organism: Homo sapiens
Category: Metabolic

Description:
Cardiolipin (CL) is an important component of the inner mitochondrial membrane where it constitutes about 20% of the total lipid composition. It is essential for the optimal function of numerous enzymes that are involved in mitochondrial energy metabolism (Wikipedia). Cardiolipin biosynthesis occurs mainly in the mitochondria, but there also exists an alternative synthesis route for CDP-diacylglycerol that takes place in the endoplasmic reticulum. This second route may supplement this pathway. All membrane-localized enzymes are coloured dark green in the image. First, dihydroxyacetone phosphate (or glycerone phosphate) from glycolysis is used by the cytosolic enzyme glycerol-3-phosphate dehydrogenase [NAD(+)] to synthesize sn-glycerol 3-phosphate. Second, the mitochondrial outer membrane enzyme glycerol-3-phosphate acyltransferase esterifies an acyl-group to the sn-1 position of sn-glycerol 3-phosphate to form 1-acyl-sn-glycerol 3-phosphate (lysophosphatidic acid or LPA). Third, the enzyme 1-acyl-sn-glycerol-3-phosphate acyltransferase converts LPA into phosphatidic acid (PA or 1,2-diacyl-sn-glycerol 3-phosphate) by esterifying an acyl-group to the sn-2 position of the glycerol backbone. PA is then transferred to the inner mitochondrial membrane to continue cardiolipin synthesis. Fourth, magnesium-dependent phosphatidate cytidylyltransferase catalyzes the conversion of PA into CDP-diacylglycerol. Fifth, CDP-diacylglycerol--glycerol-3-phosphate 3-phosphatidyltransferase synthesizes phosphatidylglycerophosphate (PGP). Sixth, phosphatidylglycerophosphatase and protein-tyrosine phosphatase dephosphorylates PGP to form phosphatidylglycerol (PG). Last, cardiolipin synthase catalyzes the synthesis of cardiolipin by transferring a phosphatidyl group from a second CDP-diacylglycerol to PG. It requires a divalent metal cation cofactor.

Proteins:
Glycerol-3-phosphate dehydrogenase [NAD(+)], cytoplasmic (GPD1, P21695); 1-Acyl-sn-glycerol-3-phosphate acyltransferase epsilon (AGPAT5, Q9NUQ2); Phosphatidate cytidylyltransferase 2 (CDS2, O95674); CDP-diacylglycerol--glycerol-3-phosphate 3-phosphatidyltransferase, mitochondrial (PGS1, Q32NB8); Phosphatidylglycerophosphatase and protein-tyrosine phosphatase 1 (PTPMT1, Q8WUK0); Cardiolipin synthase (CRLS1, Q9UJA2); Glycerol-3-phosphate acyltransferase

Genes in the diagram:
GPAM

Metabolites:
CDP-DG(14:0/15:0); CDP-DG(i-15:0/i-18:0); Coenzyme A; Cytidine monophosphate; Cytidine triphosphate; Dihydroxyacetone phosphate; Glycerol 3-phosphate; Hydrogen Ion; LysoPA(14:0/0:0); NAD; NADH; PA(14:0/15:0); Pentadecanoyl-CoA; PG(16:0/16:0); PGP(14:0/15:0); Phosphate; Pyrophosphate; Tetradecanoyl-CoA ; Water

Reactions among these elements:
1. Dihydroxyacetone phosphate + NADH => Glycerol 3-phosphate + NAD; catalysed by Glycerol-3-phosphate dehydrogenase [NAD(+)], cytoplasmic (GPD1)
2. CDP-DG(14:0/15:0) + Glycerol 3-phosphate => PGP(14:0/15:0) + Cytidine monophosphate; catalysed by CDP-diacylglycerol--glycerol-3-phosphate 3-phosphatidyltransferase, mitochondrial
3. Tetradecanoyl-CoA  + Glycerol 3-phosphate => Coenzyme A + LysoPA(14:0/0:0); catalysed by Glycerol-3-phosphate acyltransferase (GPAM), glycerol-3-phosphate acyltransferase
4. LysoPA(14:0/0:0) + Pentadecanoyl-CoA => Coenzyme A + PA(14:0/15:0); catalysed by 1-Acyl-sn-glycerol-3-phosphate acyltransferase epsilon

References:
PMID 16678169, PMID 21173190, PMID 22409430, PMID 16460752, PMID 24549054, PMID 7772607, PMID 14702039, PMID 17974005